KBase model GCF_001702175.1, a genome-scale metabolic model of Secundilactobacillus paracollinoides: subsystems with one or two reactions
The model file names no subsystems; reactions are grouped by the subsystem or pathway that their identifiers have in BiGG, VMH, KEGG or MetaCyc, so a group may be only a fragment of its pathway.

- S-Ribosylhomocysteine -> Homocysteine + 4-5-dihydroxy-2-3-pentanedione in the cytosol. S-ribosylhomocysteine lyase (EC 4.4.1.21), encoded by AYR62_RS10900 and AYR62_RS09600.
Subsystem: S-adenosyl-L-methionine cycle I

- H2O + LACT <-> D-Glucose + Galactose in the cytosol. Lactose galactohydrolase (EC 3.2.1.108, 3.2.1.23), encoded by AYR62_RS01815 or AYR62_RS01820.
- Acetyl-CoA + Maltose -> CoA + Acetyl-maltose in the cytosol. Acetyl-CoA:maltose O-acetyltransferase (EC 2.3.1.79), encoded by AYR62_RS05440 and AYR62_RS09800 and AYR62_RS13315.
Subsystem: Alternate Carbon Metabolism

- H2O + PPi -> 2 Phosphate + H+ in the cytosol. diphosphate phosphohydrolase (EC 3.6.1.1), encoded by AYR62_RS06035.
Subsystem: (aminomethyl)phosphonate degradation

- 2-Hydroxyhepta-2,4-dienedioate -> 2-Oxohept-3-enedioate in the cytosol. rxn02885 (EC 5.3.2.M1, 5.3.3.-), encoded by AYR62_RS12020.
Subsystem: Tyrosine metabolism

- L-Serine + Homocysteine <-> H2O + Cystathionine in the cytosol. L-Serine hydro-lyase (adding homocysteine) (EC 4.2.1.22), encoded by AYR62_RS11720.
Subsystem: Methionine Metabolism

- ATP + Acetate <-> ADP + Acetylphosphate in the cytosol. ATP:acetate phosphotransferase (EC 2.7.2.1, 2.7.2.15), encoded by AYR62_RS10430 and AYR62_RS10920 and AYR62_RS07625 and AYR62_RS10125.
- Phosphate + Acetyl-CoA <-> CoA + Acetylphosphate in the cytosol. acetyl-CoA:phosphate acetyltransferase (EC 2.3.1.8), encoded by AYR62_RS03495.
Subsystem: Taurine and hypotaurine metabolism

- UDP-glucose + glucosyl-inner core oligosaccharide lipid A <-> UDP + galactosyl-glucosyl-inner core oligosaccharide lipid A in the cytosol. galactosyltransferase I (LPS core synthesis), encoded by AYR62_RS02995.
Subsystem: Lipopolysaccharide Biosynthesis / Recycling

- H2O [cytosol] -> H2O [extracellular space]. H2Ot5, no gene assigned.
- L-Glutamate [extracellular space] + H+ [extracellular space] <-> L-Glutamate [cytosol] + H+ [cytosol]. GLUt2, encoded by AYR62_RS00045 and AYR62_RS14425.
Subsystem: Transport, Vacuolar

- H2O + Inositol 1-phosphate -> Phosphate + L-Inositol in the cytosol. 1D-myo-Inositol 1-phosphate phosphohydrolase (EC 3.1.3.25), encoded by AYR62_RS04650.
- H2O + Inositol 4-phosphate -> Phosphate + L-Inositol in the cytosol. 1D-myo-Inositol 4-phosphate phosphohydrolase (EC 3.1.3.25), encoded by AYR62_RS04650.
Subsystem: Inositol phosphate metabolism

- S-Dihydroorotate + Menaquinone 8 -> Orotate + Menaquinol 8 in the cytosol. dihydroorotic acid (menaquinone-8) (EC 1.3.3.1), encoded by AYR62_RS08895.
Subsystem: Purine and Pyrimidine Biosynthesis

- UDP-N-acetyl-D-mannosamine + Undecaprenyl diphospho N-acetyl-glucosamine <-> UDP + N-Acetyl-beta-D-mannosaminyl-1,4-N-acetyl-D- glucosaminyldiphosphoundecaprenol in the cytosol. UDP-N-acetyl-D-mannosamine:N-acetyl-beta-D-glucosaminyldiphosphoundecaprenol beta-1,4-N-acetylmannosaminyltransferase (EC 2.4.1.187), encoded by AYR62_RS02560.
Subsystem: poly(ribitol phosphate) wall teichoic acid biosynthesis I (B. subtilis)

- Glycerol [cytosol] <-> Glycerol [extracellular space]. glycerol transport in/out via diffusion reversible, encoded by AYR62_RS11480 and AYR62_RS10220 and AYR62_RS03155.
Subsystem: glycerol degradation I

- Isopentenyldiphosphate + all-trans-Hexaprenyl diphosphate -> PPi + H+ + all-trans-Heptaprenyl diphosphate in the cytosol. trans-hexaprenyltranstransferase (EC 2.5.1.-, 2.5.1.30), encoded by AYR62_RS00840.
Subsystem: Teichoic acid biosynthesis

- Glycerol-3-phosphate + strcoa -> CoA + 1-octadecanoyl-sn-glycerol 3-phosphate in the cytosol. acyl-CoA:sn-glycerol-3-phosphate 1-O-acyltransferase (EC 2.3.1.15), encoded by AYR62_RS06670 and AYR62_RS06185 and AYR62_RS06015.
Subsystem: superpathway of phospholipid biosynthesis I (bacteria)

- ATP + NH3 + Undecaprenyl-diphospho-N-acetylmuramoyl-(N-acetylglucosamine)-L-alanyl-D-glutamyl-L-lysyl-D-alanyl-D-alanine -> ADP + Phosphate + H+ + Undecaprenyl-diphospho-N-acetylmuramoyl-(N-acetylglucosamine)-L-alanyl-D-glutaminyl-L-lysyl-D-alanyl-D-alanine in the cytosol. Undecaprenyl-diphospho-N-acetylmuramoyl-(N-acetylglucosamine)- (EC 6.3.1.2), encoded by AYR62_RS06925.
Subsystem: Peptidoglycan Metabolism

- H2O + Benzamide -> NH3 + Benzoate in the cytosol. Acylamide aminohydrolase (EC 3.5.1.4), encoded by AYR62_RS10905.
- H2O + 4-Nitrophenyl phosphate -> Phosphate + PNP in the cytosol. 4-Nitrophenyl phosphate phosphohydrolase (EC 3.1.3.1, 3.1.3.2, 3.1.3.41), encoded by AYR62_RS10590.
Subsystem: Aminobenzoate degradation

- H2O + Acetyl-CoA + Acetoacetyl-CoA -> CoA + H+ + HMG-CoA in the cytosol. acetyl-CoA:acetoacetyl-CoA C-acetyltransferase (thioester-hydrolysing, carboxymethyl-forming) (EC 2.3.3.10, 4.1.3.5), encoded by AYR62_RS04870.
Subsystem: Synthesis and degradation of ketone bodies

- D-Glucose [extracellular space] + H+ [extracellular space] <-> D-Glucose [cytosol] + H+ [cytosol]. D-glucose transport in via proton symport, encoded by AYR62_RS15535 and AYR62_RS09535.
Subsystem: 1,3-propanediol biosynthesis (engineered)

- ATP + Lipoate <-> PPi + Lipoyl-AMP in the cytosol. ATP:lipoate adenylyltransferase (EC 2.7.7.63), encoded by AYR62_RS09995 and AYR62_RS12345 and AYR62_RS00335.
Subsystem: Lipoic acid metabolism

- H2O + GTP -> Formate + H+ + 7,8-Dihydroneopterin 3'-triphosphate in the cytosol. GTP 7,8-8,9-dihydrolase (EC 3.5.4.16), encoded by AYR62_RS12675.
- 1-4-Dihydroxy-2-naphthoate + Farnesylfarnesylgeraniol -> CO2 + PPi + 2-Demethylmenaquinol 8 in the cytosol. 1,4-dihydroxy-2-naphthoate octaprenyltransferase (EC 2.5.1.74), no gene assigned.
Subsystem: superpathway of chorismate metabolism

- 2-Oxo-6-aminocaproate -> H2O + H+ + delta1-Piperideine-2-carboxylate in the cytosol. 6-Amino-2-oxohexanoate cyclation, no gene assigned.
Subsystem: Lysine degradation

- Fumarate + Menaquinol 8 <-> Succinate + Menaquinone 8 in the cytosol. fumarate reductase (EC 1.3.99.1), encoded by AYR62_RS13045 or (AYR62_RS12065 and AYR62_RS10115 and AYR62_RS14215 and AYR62_RS06370 and AYR62_RS15450 and AYR62_RS15155 and AYR62_RS15090 and AYR62_RS01105 and AYR62_RS06310 and AYR62_RS03095 and AYR62_RS13040 and AYR62_RS05060 and AYR62_RS05345) or AYR62_RS13045.
- Fumarate + 2-Demethylmenaquinol 8 <-> Succinate + 2-Demethylmenaquinone 8 in the cytosol. fumarate reductase (EC 1.3.99.1), encoded by AYR62_RS13045 or (AYR62_RS12065 and AYR62_RS10115 and AYR62_RS14215 and AYR62_RS15450 and AYR62_RS06370 and AYR62_RS15155 and AYR62_RS15090 and AYR62_RS01105 and AYR62_RS06310 and AYR62_RS03095 and AYR62_RS13040 and AYR62_RS05060 and AYR62_RS05345) or AYR62_RS13045.
Subsystem: Citric Acid Cycle

- Isopentenyldiphosphate + Farnesyldiphosphate -> PPi + H+ + trans,trans,cis-Geranylgeranyl diphosphate in the cytosol. Farnesyl diphosphate:Isopentenyl diphosphate farnesyl cistransferase (EC 2.5.1.-), encoded by AYR62_RS04955.
Subsystem: rubber biosynthesis

- NADH + H+ + Butanal <-> NAD + n-Butanol in the cytosol. rxn02527 (EC 1.1.1.-), encoded by AYR62_RS12250.
- ATP + CoA + Acetoacetate -> PPi + AMP + H+ + Acetoacetyl-CoA in the cytosol. Acetoacetate:CoA ligase (AMP-forming) (EC 6.2.1.16), encoded by AYR62_RS08445.
Subsystem: Butanoate metabolism

- NAD + 6-Phospho-D-gluconate <-> NADH + CO2 + D-Ribulose5-phosphate in the cytosol. rxn11040 (EC 1.1.1.343, 1.1.1.44), encoded by AYR62_RS14465 and AYR62_RS02140.
Subsystem: heterolactic fermentation

- ADP [cytosol] + Phosphate [cytosol] + 4 H+ [extracellular space] <-> H2O [cytosol] + ATP [cytosol] + 3 H+ [cytosol]. F(1)-ATPase (EC 3.6.3.14, 7.1.2.2), encoded by AYR62_RS03850 and AYR62_RS03835 and AYR62_RS03830 and AYR62_RS03845 and AYR62_RS03840.
Subsystem: ATP biosynthesis

- S-Adenosyl-L-methionine + UroporphyrinogenIII <-> S-Adenosyl-homocysteine + H+ + Precorrin 1 in the cytosol. S-adenosyl-L-methionine:uroporphyrinogen-III C-methyltransferase (EC 2.1.1.107), encoded by AYR62_RS10290.
- S-Adenosyl-L-methionine + Precorrin 1 <-> S-Adenosyl-homocysteine + Precorrin 2 in the cytosol. S-adenosyl-L-methionine:precorrin-1 C-methyltransferase (EC 2.1.1.107), encoded by AYR62_RS10290.
Subsystem: adenosylcobalamin biosynthesis II (aerobic)

- Phosphate + D-fructose-6-phosphate -> H2O + Acetylphosphate + D-Erythrose4-phosphate in the cytosol. D-fructose-6-phosphate D-erythrose-4-phosphate-lyase (adding phosphate; acetyl-phosphate-forming) (EC 4.1.2.22), encoded by AYR62_RS12410.
- D-fructose-6-phosphate + Glyceraldehyde3-phosphate <-> D-Xylulose5-phosphate + D-Erythrose4-phosphate in the cytosol. D-Fructose 6-phosphate:D-glyceraldehyde-3-phosphate glycolaldehyde transferase (EC 2.2.1.1), encoded by AYR62_RS01010 and AYR62_RS13335.
Subsystem: Carbon fixation in photosynthetic organisms

- L-Alanine <-> D-Alanine in the cytosol. alanine racemase (EC 5.1.1.1), encoded by AYR62_RS02385.
- ATP + 2 D-Alanine -> ADP + Phosphate + H+ + Ala-Ala in the cytosol. D-AlanineD-Alanine ligase (ADP-forming) (EC 6.3.2.4), no gene assigned.
Subsystem: D-Alanine metabolism

- D-Lactate + Ubiquinone-8 -> Pyruvate + Ubiquinol-8 in the cytosol. D-lactate dehydrogenase (EC 1.1.-.-, 1.1.2.4, 1.1.5.-), encoded by AYR62_RS10400 and AYR62_RS06170 and AYR62_RS04920 and AYR62_RS08235 and AYR62_RS10845.
Subsystem: superpathway of methylglyoxal degradation

- L-Lysine [extracellular space] + H+ [extracellular space] <-> L-Lysine [cytosol] + H+ [cytosol]. L-lysine reversible transport via proton symport, encoded by AYR62_RS08810.
- Ca2+ [extracellular space] + H+ [cytosol] -> Ca2+ [cytosol] + H+ [extracellular space]. calcium transport in/out via proton antiporter (EC 2.A.19.-.-), no gene assigned.
Subsystem: Transport, extracellular

- Phosphate + Trehalose 6-phosphate <-> D-glucose-6-phosphate + beta-D-Glucose 1-phosphate in the cytosol. trehalose 6-phosphate:phosphate b-D-glucosyltransferase (EC 2.4.1.216), encoded by AYR62_RS07355.
Subsystem: trehalose degradation III

- NADH + H+ + Ubiquinone-8 -> NAD + Ubiquinol-8 in the cytosol. dihydronicotinamide adenine dinucleotide-coenzyme Q reductase (EC 1.6.5.2, 1.6.5.3, 1.6.5.9), encoded by AYR62_RS01610.
- Succinate + Ubiquinone-8 <-> Fumarate + Ubiquinol-8 in the cytosol. fumarate reductase complex (i.e. FRD, involved in anaerobic respiration, repressed in aerobic respiration) (EC 1.3.5.1, 1.3.99.1), encoded by AYR62_RS13045 or (AYR62_RS12065 and AYR62_RS10115 and AYR62_RS14215 and AYR62_RS06370 and AYR62_RS15450 and AYR62_RS15155 and AYR62_RS15090 and AYR62_RS01105 and AYR62_RS06310 and AYR62_RS03095 and AYR62_RS13040 and AYR62_RS05060 and AYR62_RS05345) or AYR62_RS13045.
Subsystem: aerobic respiration I (cytochrome c)

- Phosphoenolpyruvate + Sulfite -> (2R)-Phosphosulfolactate in the cytosol. (2R)-O-phospho-3-sulfolactate sulfo-lyase (EC 4.4.1.19), encoded by AYR62_RS02825.
- D-arabino-6-Phospho-hex-3-ulose <-> D-fructose-6-phosphate in the cytosol. D-arabino-hex-3-ulose-6-phosphate isomerase (EC 5.3.1.27), encoded by AYR62_RS13345.
Subsystem: Methane metabolism

- Isopentenyldiphosphate + Geranylgeranyl diphosphate -> PPi + H+ + pendp in the cytosol. geranylgeranyl-diphosphate:isopentenyl-diphosphate transtransferase (EC 2.5.1.81), encoded by AYR62_RS00840.
Subsystem: ophiobolin F biosynthesis

- UDP-N-acetylglucosamine + Undecaprenylphosphate <-> UMP + Undecaprenyl diphospho N-acetyl-glucosamine in the cytosol. UDP-N-acetyl-D-glucosamine:undecaprenyl-phosphate N-acetyl-D-glucosamine phosphotransferase (EC 2.7.8.33), encoded by AYR62_RS03255.
Subsystem: enterobacterial common antigen biosynthesis

- Isopentenyldiphosphate + pendp -> PPi + H+ + all-trans-Hexaprenyl diphosphate in the cytosol. PPTT (EC 2.5.1.-, 2.5.1.33), encoded by AYR62_RS00840.
Subsystem: Quinone Biosynthesis

- NADP + 1,2-Propanediol <-> NADPH + H+ + Lactaldehyde in the cytosol. Propane-1,2-diol:NAD+ 1-oxidoreductase (EC 1.1.1.21), encoded by AYR62_RS10130.
Subsystem: 1,2-propanediol biosynthesis from lactate (engineered)

- Homocysteine + S-Methyl-L-methionine <-> 2 L-Methionine + H+ in the cytosol. S-methylmethionine homocysteine transmethylase (EC 2.1.1.10), encoded by AYR62_RS10555 and AYR62_RS11705.
Subsystem: L-methionine salvage from L-homocysteine

- ATP + CoA + ocdca -> PPi + AMP + H+ + strcoa in the cytosol. acyl-coenzyme A ligase (EC 6.2.1.3), encoded by AYR62_RS08445.
- ATP + CoA + Myristic acid -> PPi + AMP + H+ + Myristoyl-CoA in the cytosol. acyl-coenzyme A ligase (EC 6.2.1.3), encoded by AYR62_RS08445.
Subsystem: long-chain fatty acid activation

- Succinate + H+ + Cystathionine <-> L-Cysteine + O-Succinyl-L-homoserine in the cytosol. O-Succinyl-L-homoserine succinate-lyase (adding cysteine) (EC 2.5.1.48), encoded by AYR62_RS12260.
Subsystem: Methionine and cysteine metabolism

- NAD + 3-Hydroxyisobutyrate <-> NADH + H+ + 3-Oxo-2-methylpropanoate in the cytosol. 3-Hydroxy-2-methylpropanoate:NAD+ oxidoreductase (EC 1.1.1.31), encoded by AYR62_RS03065 and AYR62_RS02050 and AYR62_RS13795 and AYR62_RS01865.
- NAD + 2-Isopropylmalate -> NADH + CO2 + 4MOP in the cytosol. 3-isopropylmalate dehydrogenase, no gene assigned.
Subsystem: Valine, leucine, and isoleucine metabolism

- Fumarate + FADH2 -> FAD + Succinate + H+ in the cytosol. Succinate:(acceptor) oxidoreductase (EC 1.3.99.1), encoded by AYR62_RS13045 or (AYR62_RS12065 and AYR62_RS10115 and AYR62_RS14215 and AYR62_RS15450 and AYR62_RS06370 and AYR62_RS15155 and AYR62_RS15090 and AYR62_RS01105 and AYR62_RS06310 and AYR62_RS03095 and AYR62_RS13040 and AYR62_RS05060 and AYR62_RS05345).
Subsystem: Carbon fixation pathways in prokaryotes

- H+ [extracellular space] + K+ [cytosol] <-> H+ [cytosol] + K+ [extracellular space]. potassium transport out via proton antiport (EC 2.A.37.-.-), encoded by AYR62_RS09835 or AYR62_RS09840.
Subsystem: Channel-type facilitator

- H2O + Acrylamide -> NH3 + Acrylate in the cytosol. AMID5 (EC 3.5.1.4), encoded by AYR62_RS10905.
Subsystem: Styrene degradation

- AMP + Triphosphate <-> ADP + PPi in the cytosol. adenylate kinase (Inorganic triphosphate), encoded by AYR62_RS08575.
Subsystem: Nucleotide Metabolism

- S-Dihydroorotate + Ubiquinone-8 -> Orotate + Ubiquinol-8 in the cytosol. (S)-dihydroorotate:quinone oxidoreductase (EC 1.3.3.1, 1.3.5.2), encoded by AYR62_RS08895.
Subsystem: superpathway of histidine, purine, and pyrimidine biosynthesis

- K+ [extracellular space] <-> K+ [cytosol]. Potassium uptake (EC 1.A.1.-.-), encoded by AYR62_RS07710.
Subsystem: Transport, Outer Membrane Porin

- H2O + Indole-3-acetamide -> NH3 + Indoleacetate in the cytosol. Indole-3-acetamide amidohydrolase (EC 3.5.1.4), encoded by AYR62_RS10905.
Subsystem: Tryptophan metabolism

- NADP + D-glucose-6-phosphate <-> NADPH + H+ + 6-phospho-D-glucono-1-5-lactone in the cytosol. D-glucose-6-phosphate:NADP+ 1-oxidoreductase (EC 1.1.1.363, 1.1.1.49), encoded by AYR62_RS14495.
Subsystem: pentose phosphate pathway (oxidative branch) I

- ATP + CoA + octadecenoate <-> PPi + AMP + Octadecenoyl-CoA in the cytosol. fatty-acid--CoA ligase (octadecenoate), encoded by AYR62_RS08445.
Subsystem: Fatty acid activation

- NAD + CoA + Propanal <-> NADH + H+ + Propionyl-CoA in the cytosol. propanal:NAD+ oxidoreductase (CoA-acylating) (EC 1.2.1.-, 1.2.1.87), encoded by AYR62_RS10135.
Subsystem: Xylene degradation

- Pyruvate + L-Aspartate4-semialdehyde -> 2 H2O + H+ + Dihydrodipicolinate in the cytosol. L-Aspartate-4-semialdehyde hydro-lyase (adding pyruvate and cyclizing) (EC 4.2.1.52), no gene assigned.
Subsystem: L-lysine biosynthesis I

- H2O + CO2 -> H+ + H2CO3 in the cytosol. carbonate hydro-lyase (carbon-dioxide-forming) (EC 4.2.1.1), no gene assigned.
Subsystem: Nitrogen metabolism

- L-Aspartate + H+ -> CO2 + beta-Alanine in the cytosol. L-aspartate 1-carboxy-lyase (beta-alanine-forming) (EC 4.1.1.11, 4.1.1.15), no gene assigned.
- ATP + beta-Alanine + Pantoate -> PPi + AMP + 2 H+ + PAN in the cytosol. (R)-Pantoate:beta-alanine ligase (AMP-forming) (EC 6.3.2.1), no gene assigned.
Subsystem: beta-Alanine metabolism